Chloroalkane and chloroalkene degradation in an organism or community that the file does not name
Subsystem of marinum_protein (tomstoten/bionetwork_project), a genome-scale metabolic model of an organism or community that the file does not name. It holds 4 reactions and 3 genes.
The model file names no subsystems; reactions are grouped by the subsystem or pathway that their identifiers have in BiGG, VMH, KEGG or MetaCyc, so a group may be only a fragment of its pathway.
Identifiers like mbov:MBVG596_0894 are KEGG genes, often of other species, which seem to stand in for this genome's matching genes.

1. cis-3-Chloro-2-propene-1-ol:NAD+ oxidoreductase (rxn14089_c), EC 1.1.1.1
   cis-3-Chloro-2-propene-1-ol + NAD ⇌ cis-3-Chloroallyl aldehyde + NADH + H+  (cytosol)
   Genes: mbov:MBVG596_0894

2. rxn06890 (rxn06890_c), EC 1.2.1.3
   H2O + cis-3-Chloroallyl aldehyde → cis-3-Chloroacrylic acid + 3 H+  (cytosol)
   Genes: miw:EER00_00720

3. Chloroacetaldehyde:NAD+ oxidoreductase (rxn03598_c), EC 1.2.1.-, 1.2.1.3
   2-Chloroethanal + H2O + NAD ⇌ Chloroacetic acid + NADH + 2 H+  (cytosol)
   Genes: miw:EER00_00720

4. Formaldehyde dehydrogenase (rxn33272_c), EC 1.2.1.46
   Formaldehyde + H2O + NAD ⇌ Formate + NADH + 2 H+  (cytosol)
   Genes: malk:MalAC0309_0109